Gut microbiome atlas model msp_0279: Aminobenzoate degradation
Organism: Cloacibacillus porcorum (metagenomic species pangenome msp_0279)
5 reactions.
The model file names no subsystems; reactions are grouped by the subsystem or pathway that their identifiers have in BiGG, VMH, KEGG or MetaCyc, so a group may be only a fragment of its pathway.

1. anthranilyl-CoA,NADH:oxygen oxidoreductase (de-aromatizing), EC 1.14.13.40
   2 NADH + O2 + 2 H+ + Anthranilyl-CoA → H2O + 2 NAD + 2-Amino-5-oxo-cyclohex-1-enecarboxy-CoA  (cytosol)

2. anthranilyl-CoA,NADH:oxygen oxidoreductase (de-aromatizing), EC 1.14.13.40
   2 NADPH + O2 + 2 H+ + Anthranilyl-CoA → H2O + 2 NADP + 2-Amino-5-oxo-cyclohex-1-enecarboxy-CoA  (cytosol)

3. NADPH:p-benzoquinone oxidoreductase, EC 1.6.5.6, 1.6.5.2
   NADPH + H+ + Chinone → NADP + Quinol  (cytosol)

4. Nitrile aminohydrolase, EC 3.5.5.1
   2 H2O + Cyanobenzene ⇌ NH3 + Benzoate  (cytosol)

5. 3-hydroxy-5-oxohexanoyl-CoA:acetate CoA-transferase, EC 2.8.3.8
   Acetyl-CoA + 3-Hydroxy-5-oxohexanoate ⇌ Acetate + 3-Hydroxy-5-oxohexanoyl-CoA  (cytosol)